Naphthalene degradation in Melissococcus plutonius (strain DAT561)
Subsystem of Path2Models BMID000000141279, a genome-scale metabolic model of Melissococcus plutonius (strain DAT561). It holds 2 reactions and 2 genes.
The model assigns no subsystems; reactions are grouped by the KEGG pathway of their KEGG reaction, so a group may be only a fragment of its pathway. Arrows are two-way because the pipeline did not curate directions.

1. 1-hydroxymethylnaphthalene:NAD+ oxidoreductase (MNXR16994_i), EC 1.1.1.1
   H(+) + NADH(2-) + 1-naphthaldehyde ⇌ (1-naphthyl)methanol + NAD(+)  (intracellular)
   Genes: MPD5_0086 or MPD5_1237

2. (2-naphthyl)methanol:NAD+ oxidoreductase (MNXR12173_i), EC 1.1.1.1, 1.1.1.90
   H(+) + NADH(2-) + 2-naphthaldehyde ⇌ (2-naphthyl)methanol + NAD(+)  (intracellular)
   Genes: MPD5_0086 or MPD5_1237